model_modified (SysBioChalmers/EnzymeConstrained_humanModels): Cysteine and methionine metabolism
Organism: Homo sapiens
30 reactions and 34 genes.

- H2O + SAH => adenosine + homocysteine in the cytosol. HMR_3877 (EC 3.3.1.1), encoded by AHCY or AHCYL2 or AHCYL1. PMID 8093102.
- 5-methyl-THF + homocysteine => H+ + methionine + THF in the cytosol. HMR_3917 (EC 2.1.1.13), encoded by MTR. PMID 7961628, 9013615.
- ATP + H2O + methionine => Pi + PPi + SAM in the cytosol. HMR_3875 (EC 2.5.1.6), encoded by MAT2B or MAT2A. PMID 7213623.
- H2O + N-acetylmethionine <=> acetate + methionine in the cytosol. HMR_3919 (EC 3.5.1.14), encoded by ABHD14A-ACY1 or ACY1. PMID 9518469.
- H2O + homocysteine-thiolactone <=> H+ + homocysteine in the cytosol. HMR_3920 (EC 3.1.1.2), encoded by PON3 or PON2. PMID 12234471, 11226414.
- H2O + L-cystathionine => 2-oxobutyrate + cysteine + H+ + NH3 in the cytosol. HMR_3881 (EC 4.4.1.1), encoded by CTH. PMID 10212249, 629532.
- AKG + cysteine <=> glutamate + mercaptopyruvate in the cytosol. HMR_3912 (EC 2.6.1.1, 2.6.1.3), encoded by GOT1 or GOT2. PMID 7426616, 7719646.
- 3-sulfopyruvate + glutamate <=> AKG + L-cysteate in the cytosol. HMR_8066 (EC 2.6.1.1, 2.6.1.3), encoded by GOT1 or GOT2.
- H+ + mercaptopyruvate + sulfite => H2S2O3 + pyruvate in the cytosol. HMR_3928 (EC 2.8.1.2), encoded by MPST or TST. PMID 1953758, 851908.
- cysteine + H2O <=> H+ + H2S + NH4+ + pyruvate in the cytosol. L-Cysteine L-Homocysteine-Lyase (Deaminating) (EC 4.4.1.1), encoded by CTH. PMID 10212249, 629532.
- mercaptopyruvate + sulfite => pyruvate + thiosulfate in the cytosol. 3-Mercaptopyruvate:Cyanide Sulfurtransferase (EC 2.8.1.2), encoded by MPST or TST.
- hydrogen-cyanide + mercaptopyruvate => H+ + pyruvate + thiocyanate in the cytosol. HMR_6518 (EC 2.8.1.2), encoded by MPST or TST.
- 3-mercaptolactate + NAD+ <=> H+ + mercaptopyruvate + NADH in the cytosol. HMR_6519 (EC 1.1.1.27), encoded by LDHB or UEVLD.
- cystine + H+ + NADPH <=> 2 cysteine + NADP+ in the cytosol. HMR_3995 (EC 1.8.1.9), encoded by ATG9B or TXNRD2 or TXNRD3 or TXNRD1. PMID 18042542.
- cysteine + H2O => 2 H+ + H2S + NH3 + pyruvate in the cytosol. HMR_4302 (EC 4.4.1.1, 4.4.1.8), encoded by CTH. PMID 10212249, 629532.
- PAPS + thioredoxin => oxidized thioredoxin + PAP + sulfite in the cytosol. HMR_5381, encoded by SULT1A3.
- methylthioribose-1p => S-methyl-5-thio-D-ribulose-1-phosphate in the cytosol. HMR_5385 (EC 5.3.1.23), encoded by MRI1.
- S-methyl-5-thio-D-ribulose-1-phosphate => 2,3-diketo-5-methylthiopentyl-1-phosphate + H2O in the cytosol. HMR_5386 (EC 4.2.1.109), encoded by APIP.
- 2,3-diketo-5-methylthiopentyl-1-phosphate + H2O => 1,2-dihydroxy-5-(methylthio)pent-1-en-3-one + Pi in the cytosol. 5- (Methylthio)-2, 3-Dioxopentyl-Phosphate Phosphohydrolase (Isomerizing) (EC 3.1.3.77), encoded by ENOPH1.
- 1,2-dihydroxy-5-(methylthio)pent-1-en-3-one + O2 => 3-(methylthio)propionic acid + CO + formate + 2 H+ in the cytosol. HMR_5388 (EC 1.13.11.53), encoded by ADI1.
- 1,2-dihydroxy-5-(methylthio)pent-1-en-3-one + O2 => 4-methylthio-2-oxobutanoic acid + formate + 2 H+ in the cytosol. 1, 2-Dihydroxy-5- (Methylthio)Pent-1-En-3-One:Oxygen Oxidoreductase (Formate-Forming) (EC 1.13.11.54), encoded by ADI1.
- CoA + H+ + N-acetylmethionine <=> acetyl-CoA + methionine in the mitochondria. HMR_5418 (EC 2.3.1.1), encoded by NAGS. PMID 12594532, 12459178.
- CoA + H+ + N-acetyl-L-cysteine <=> acetyl-CoA + cysteine in the mitochondria. HMR_5419 (EC 2.3.1.1), encoded by NAGS. PMID 8898873, 7126172.
- hydrogen-cyanide + thiosulfate <=> H+ + sulfite + thiocyanate in the mitochondria. HMR_6520 (EC 2.8.1.1), encoded by MPST or TST. PMID 1953758, 9070219.
- H2O + O2 + sulfite => H2O2 + sulfate in the mitochondria. HMR_4189 (EC 1.8.3.1), encoded by SUOX. PMID 12763039, 16475804, 17459792.
- dehydroalanine + NADPH + PAPS => L-cysteate + NADP+ + PAP in the cytosol. HMR_8062, encoded by SULT1A3.
- (S)-3-sulfolactate + NAD+ <=> 3-sulfopyruvate + H+ + NADH in the cytosol. HMR_8068 (EC 1.1.1.37), encoded by MDH1.
- (S)-3-sulfolactate + NAD+ <=> 3-sulfopyruvate + H+ + NADH in the mitochondria. HMR_8069 (EC 1.1.1.37), encoded by MDH2.
- 3-sulfopyruvate + glutamate <=> AKG + L-cysteate in the mitochondria. HMR_8067 (EC 2.6.1.1, 2.6.1.3), encoded by GOT2.
- DNA + SAM => DNA-5-methylcytosine + H+ + SAH in the nucleus. HMR_8641 (EC 2.1.1.37), encoded by (DNMT3B and DNMT1) or TRDMT1 or DNMT3A.

Genes: MAT2B, MAT2A, AHCY, AHCYL2, AHCYL1, CTH, GOT1, GOT2, MTR, ABHD14A-ACY1, ACY1, PON3, PON2, MPST, TST, ATG9B, TXNRD2, TXNRD3, TXNRD1, SUOX, SULT1A3, MRI1, APIP, ENOPH1, ADI1, NAGS, LDHB, UEVLD, MDH1, MDH2, DNMT3B, DNMT1, TRDMT1, DNMT3A